# Cardiolipin Biosynthesis CL(i-12:0/a-17:0/a-13:0/i-20:0) (SMP0050123, PW051031)

Organism: Homo sapiens
Category: Disease

## Summary
Cardiolipin (CL) is an important component of the inner mitochondrial membrane where it constitutes about 20% of the total lipid composition. It is essential for the optimal function of numerous enzymes that are involved in mitochondrial energy metabolism. (Wikipedia) Cardiolipin biosynthesis occurs mainly in the mitochondria, but there also exists an alternative synthesis route for CDP-diacylglycerol that takes place in the endoplasmic reticulum. This second route may supplement this pathway. All membrane-localized enzymes are coloured dark green in the image. First, dihydroxyacetone phosphate (or glycerone phosphate) from glycolysis is used by the cytosolic enzyme glycerol-3-phosphate dehydrogenase [NAD(+)] to synthesize sn-glycerol 3-phosphate. Second, the mitochondrial outer membrane enzyme glycerol-3-phosphate acyltransferase esterifies an acyl-group to the sn-1 position of sn-glycerol 3-phosphate to form 1-acyl-sn-glycerol 3-phosphate (lysophosphatidic acid or LPA). Third, the enzyme 1-acyl-sn-glycerol-3-phosphate acyltransferase converts LPA into phosphatidic acid (PA or 1,2-diacyl-sn-glycerol 3-phosphate) by esterifying an acyl-group to the sn-2 position of the glycerol backbone. PA is then transferred to the inner mitochondrial membrane to continue cardiolipin synthesis. Fourth, magnesium-dependent phosphatidate cytidylyltransferase catalyzes the conversion of PA into CDP-diacylglycerol. Fifth, CDP-diacylglycerol--glycerol-3-phosphate 3-phosphatidyltransferase synthesizes phosphatidylglycerophosphate (PGP). Sixth, phosphatidylglycerophosphatase and protein-tyrosine phosphatase dephosphorylates PGP to form phosphatidylglycerol (PG). Last, cardiolipin synthase catalyzes the synthesis of cardiolipin by transferring a phosphatidyl group from a second CDP-diacylglycerol to PG. It requires a divalent metal cation cofactor. Newly synthesized cardiolipins undergo remodeling, a process carried out by the enzyme tafazzin. A mutated tafazzin gene disrupts this post-synthetic remodeling and causes Barth syndrome (BTHS), an X-linked human disease (PMID: 16973164). BTHS patients seem to lack acyl specificity and consequently, many potential cardiolipin species can exist (PMID: 16226238).

## Proteins
Phosphatidate cytidylyltransferase 2 (CDS2, O95674); Cardiolipin synthase (CRLS1, Q9UJA2); CDP-diacylglycerol--glycerol-3-phosphate 3-phosphatidyltransferase, mitochondrial (PGS1, Q32NB8); Glycerol-3-phosphate acyltransferase 1, mitochondrial (GPAM, Q9HCL2); Glycerol-3-phosphate dehydrogenase [NAD(+)], cytoplasmic (GPD1, P21695); Phosphatidylglycerophosphatase and protein-tyrosine phosphatase 1 (PTPMT1, Q8WUK0); 1-acyl-sn-glycerol-3-phosphate acyltransferase epsilon (AGPAT5, Q9NUQ2)

## Metabolites
Anteisoheptadecanoyl-CoA; CDP-DG(a-13:0/i-20:0); CDP-DG(i-12:0/a-17:0); CL(i-12:0/a-17:0/a-13:0/i-20:0); Coenzyme A; Cytidine monophosphate; Cytidine triphosphate; Dihydroxyacetone phosphate; Glycerol 3-phosphate; Hydrogen Ion; Isododecanoyl-CoA; LPA(i-12:0/0:0); NAD; NADH; PA(i-12:0/a-17:0); PG(i-12:0/a-17:0); PGP(i-12:0/a-17:0); Phosphate; Pyrophosphate; Water

## Reactions and transport
1. NADH + Dihydroxyacetone phosphate + Hydrogen Ion => NAD + Glycerol 3-phosphate; catalysed by Glycerol-3-phosphate dehydrogenase [NAD(+)], cytoplasmic (GPD1)
2. Isododecanoyl-CoA + Glycerol 3-phosphate => Coenzyme A + LPA(i-12:0/0:0); catalysed by Glycerol-3-phosphate acyltransferase 1, mitochondrial (GPAM)
3. LPA(i-12:0/0:0) + Anteisoheptadecanoyl-CoA => Coenzyme A + PA(i-12:0/a-17:0); catalysed by 1-acyl-sn-glycerol-3-phosphate acyltransferase epsilon (AGPAT5)
4. Cytidine triphosphate + PA(i-12:0/a-17:0) => CDP-DG(i-12:0/a-17:0) + Pyrophosphate; catalysed by Phosphatidate cytidylyltransferase 2 (CDS2); EC 2.7.7.41
5. CDP-DG(i-12:0/a-17:0) + Glycerol 3-phosphate => Cytidine monophosphate + PGP(i-12:0/a-17:0); catalysed by CDP-diacylglycerol--glycerol-3-phosphate 3-phosphatidyltransferase, mitochondrial (PGS1); EC 2.7.8.5
6. Water + PGP(i-12:0/a-17:0) => Phosphate + PG(i-12:0/a-17:0); catalysed by Phosphatidylglycerophosphatase and protein-tyrosine phosphatase 1 (PTPMT1)
7. CDP-DG(a-13:0/i-20:0) + PG(i-12:0/a-17:0) => Cytidine monophosphate + CL(i-12:0/a-17:0/a-13:0/i-20:0); catalysed by Cardiolipin synthase (CRLS1)

## Linked pathways
Glycolysis via Dihydroxyacetone phosphate

## References
PMID 16678169, PMID 21173190, PMID 22409430, PMID 18238778, PMID 16460752, PMID 24549054, PMID 7772607, PMID 14702039, PMID 17974005